Phospholipid Biosynthesis CL(14:1(9Z)/15:0/15:1(9Z)/16:1(11Z)) (PW760013)

Organism: Escherichia coli
Category: Metabolic

Summary:
Phospholipids are membrane components in E. coli. The major phospholipids of E. coli are phosphatidylethanolamine, phosphatidylglycerol and cardiolipin. All phospholipids contain sn-glycerol-3-phosphate esterified with fatty acids at the sn-1 and sn-2 positions. The reaction starts from a glycerone phosphate (dihydroxyacetone phosphate) produced in glycolysis. The glycerone phosphate is transformed to a sn-glycerol 3-phosphate (glycerol 3 phosphate) by NADPH driven glycerol-3-phosphate dehydrogenase. Sn-glycerol 3-phosphate is transformed to a 1-acyl-sn-glycerol 3-phosphate(1-oleyl-2-lyso-phosphatidate , 1-palmitoylglycerol 3-phosphate , 1-stearoyl-sn-glycerol 3-phosphate). This can be achieve by a sn-glycerol-3-phosphate 1-0-acyltransferase that interacts either with a long-chain acyl-CoA or with an acyl-[acp]. The 1-acyl-sn-glycerol 3-phosphate is transformed into a 1,2-diacyl-sn-glycerol 3-phosphate through a 1-acylglycerol-3-phosphate O-acyltransferase. This compound is then converted into a CPD-diacylglycerol through a CTP (phosphatidate cytididyltransferase. CPD-diacylglycerol can be transformed either to a L-1-phosphatidylserine or a L-1-phosphatidylglycerol-phosphate through a phosphatidylserine synthase or a phosphatidylglycerophosphate synthase respectively. The L-1-phosphatidylserine transforms into L-1-phosphatidylethanolamine through a phosphatidylserine decarboxylase, o the other hand L-1-phosphatidylglycerol-phosphate gets transformed into a L-1-phosphatidyl-glycerol through a phosphatidylglycerophosphatase. These 2 products combines produce a cardiolipin and a ethanolamine. The L-1 phosphatidyl-glycerol can also interact with cardiolipin synthase resulting in a glycerol and a cardiolipin.

References:
PMID 26443744